A KEGG organism pathway
Organism: Aggregatibacter actinomycetemcomitans NUM4039 (Prokaryotes > Bacteria > other Gammaproteobacteria > Aggregatibacter)
Projected from a reference pathway through KEGG orthologs, so not all of it need apply to this organism.

## Reactions
* L-Aspartate => 4-Phospho-L-aspartate. ATP + L-Aspartate <=> ADP + 4-Phospho-L-aspartate (R00480, EC 2.7.2.4). Catalysed by bifunctional aspartokinase / homoserine dehydrogenase 1: AANUM_2320.
* Pyruvate + L-Aspartate 4-semialdehyde => (2S,4S)-4-Hydroxy-2,3,4,5-tetrahydrodipicolinate. L-Aspartate 4-semialdehyde + Pyruvate <=> (2S,4S)-4-Hydroxy-2,3,4,5-tetrahydrodipicolinate + H2O (R10147, EC 4.3.3.7). Catalysed by 4-hydroxy-tetrahydrodipicolinate synthase: AANUM_2313.
* (2S,4S)-4-Hydroxy-2,3,4,5-tetrahydrodipicolinate => 2,3,4,5-Tetrahydrodipicolinate. 2,3,4,5-Tetrahydrodipicolinate + NAD+ + H2O <=> (2S,4S)-4-Hydroxy-2,3,4,5-tetrahydrodipicolinate + NADH + H+ (R04198, EC 1.17.1.8). Catalysed by 4-hydroxy-tetrahydrodipicolinate reductase: AANUM_1624.
* (2S,4S)-4-Hydroxy-2,3,4,5-tetrahydrodipicolinate => 2,3,4,5-Tetrahydrodipicolinate. 2,3,4,5-Tetrahydrodipicolinate + NADP+ + H2O <=> (2S,4S)-4-Hydroxy-2,3,4,5-tetrahydrodipicolinate + NADPH + H+ (R04199, EC 1.17.1.8). Catalysed by 4-hydroxy-tetrahydrodipicolinate reductase: AANUM_1624.

## Other genes on the map
* AANUM_0283: aspartate-semialdehyde dehydrogenase [K00133; EC 1.2.1.11]

The pathway described above: Monobactam biosynthesis - Aggregatibacter actinomycetemcomitans NUM4039
KEGG pathway aacn00261
Class: Metabolism > Biosynthesis of other secondary metabolites

Monobactams are beta-lactam antibiotics containing a monocyclic beta-lactam nucleus, which is structurally different from penicillin and cephalosporin core structures with another fused ring. This diagram shows biosynthesis of nocardicin A, a naturally occurring monobactam, via the pentapeptide formed by condensation of L-4-hydroxyphenylglycine (L-pHPG), L-arginine and L-serine. Other naturally occurring monobactams are also shown but the biosynthetic pathway is not yet fully characterized. Sulfazecin and other 3-aminomonobactamic acid derivatives are derived from serine or threonine, and tabtoxinine-beta-lactam is a phytotoxin. Aztreonam, a synthetic monobactam originally isolated as SQ 26,180 from Chromobacterium violaceum, is the first clinically used monobactam.
